One subsystem of blankName (saracardoso/Metabolic_Models), a genome-scale metabolic model of Homo sapiens: 29 reactions and 25 genes.

1. MAR08379, EC 2.4.1.198
   PI pool + UDP-N-acetylglucosamine → H+ + N-acetyl-D-glucosaminylphosphatidylinositol + UDP  (cytosol)
   Genes: (PIGQ and PIGH and PIGC and PIGA) or HERC3 or PYURF or PIGP or PIGY

2. MAR08380, EC 3.5.1.89
   H2O + N-acetyl-D-glucosaminylphosphatidylinositol → 6-(alpha-D-glucosaminyl)-1-phosphatidyl-1D-myo-inositol + acetate  (cytosol)
   Genes: PIGL

3. MAR08381, EC 2.3.-.-
   6-(alpha-D-glucosaminyl)-1-phosphatidyl-1D-myo-inositol + palmitoyl-CoA → CoA + glucosaminyl-acylphosphatidylinositol  (cytosol)
   Genes: PIGW

4. MAR07185, EC 2.4.1.198
   PI pool + UDP-N-acetylglucosamine → H+ + N-acetyl-D-glucosaminylphosphatidylinositol + UDP  (endoplasmic reticulum)
   Genes: (PIGQ and PIGH and PIGC and PIGA) or HERC3 or PYURF or PIGP or PIGY

5. MAR07186, EC 3.5.1.89
   H2O + N-acetyl-D-glucosaminylphosphatidylinositol → 6-(alpha-D-glucosaminyl)-1-phosphatidyl-1D-myo-inositol + acetate  (endoplasmic reticulum)
   Genes: PIGL

6. MAR07187, EC 2.3.-.-
   6-(alpha-D-glucosaminyl)-1-phosphatidyl-1D-myo-inositol + palmitoyl-CoA → CoA + glucosaminyl-acylphosphatidylinositol  (endoplasmic reticulum)
   Genes: PIGW

7. MAR08383, EC 2.4.1.-
   dolichyl-phosphate-D-mannose + glucosaminyl-acylphosphatidylinositol → dolichyl-phosphate + H+ + mgacpail heparan sulfate  (endoplasmic reticulum)
   Genes: PIGM and PIGX

8. MAR08384, EC 2.4.1.-
   dolichyl-phosphate-D-mannose + mgacpail heparan sulfate → dolichyl-phosphate + H+ + m2gacpail heparan sulfate  (endoplasmic reticulum)
   Genes: PIGV

9. MAR08385, EC 2.4.1.-
   dolichyl-phosphate-D-mannose + m2gacpail heparan sulfate → dolichyl-phosphate + H+ + m3gacpail heparan sulfate  (endoplasmic reticulum)
   Genes: PIGB

10. MAR08393
   m3gacpail heparan sulfate + PE-LD pool → 1,2-diacylglycerol-LD-PE pool + em3gacpail heparan sulfate  (endoplasmic reticulum)
   Genes: PIGF or PIGO or PIGG

11. MAR08395
   em3gacpail heparan sulfate + PE-LD pool → 1,2-diacylglycerol-LD-PE pool + emem2gacpail heparan sulfate  (endoplasmic reticulum)
   Genes: PIGF or PIGG

12. MAR08399, EC 2.7.-.-
   emem2gacpail heparan sulfate + PE-LD pool → 1,2-diacylglycerol-LD-PE pool + gpi heparan sulfate  (endoplasmic reticulum)
   Genes: PIGN

13. MAR08404
   glycophosphatidylinositol-(GPI)-anchored-protein-precursor + gpi heparan sulfate → gpi_prot heparan sulfate + gpi_sig  (endoplasmic reticulum)
   Genes: PIGS and PIGU and PIGT and PIGK and GPAA1

14. MAR08405, EC 3.1.-.-
   gpi_prot heparan sulfate + H2O → dgpi_prot heparan sulfate + H+ + palmitate  (endoplasmic reticulum)
   Genes: PGAP1

15. MAR08397, EC 2.7.-.-
   em3gacpail heparan sulfate + PE-LD pool → 1,2-diacylglycerol-LD-PE pool + em2emgacpail heparan sulfate  (endoplasmic reticulum)
   Genes: PIGN

16. MAR08390, EC 2.4.1.-
   dolichyl-phosphate-D-mannose + em2emgacpail heparan sulfate → dolichyl-phosphate + H+ + mem2emgacpail heparan sulfate  (endoplasmic reticulum)
   Genes: PIGZ Closed in the default model.

17. MAR08407
   glycophosphatidylinositol-(GPI)-anchored-protein-precursor + mem2emgacpail heparan sulfate → gpi_sig + mem2emgacpail_prot heparan sulfate  (endoplasmic reticulum)
   Genes: PIGS and PIGU and PIGT and PIGK and GPAA1

18. MAR08398
   em2emgacpail heparan sulfate + PE-LD pool → 1,2-diacylglycerol-LD-PE pool + gpi heparan sulfate  (endoplasmic reticulum)
   Genes: PIGF or PIGG Closed in the default model.

19. MAR08402
   em2emgacpail heparan sulfate + glycophosphatidylinositol-(GPI)-anchored-protein-precursor → em2emgacpail_prot heparan sulfate + gpi_sig  (endoplasmic reticulum)
   Genes: PIGS and PIGU and PIGT and PIGK and GPAA1

20. MAR08403, EC 3.1.-.-
   em2emgacpail_prot heparan sulfate + H2O → dem2emgacpail_prot heparan sulfate + H+ + palmitate  (endoplasmic reticulum)
   Genes: PGAP1

21. MAR08394, EC 2.7.-.-
   m3gacpail heparan sulfate + PE-LD pool → 1,2-diacylglycerol-LD-PE pool + m2emgacpail heparan sulfate  (endoplasmic reticulum)
   Genes: PIGN

22. MAR08389, EC 2.4.1.-
   dolichyl-phosphate-D-mannose + m2emgacpail heparan sulfate → dolichyl-phosphate + H+ + m3emgacpail heparan sulfate  (endoplasmic reticulum)
   Genes: PIGZ

23. MAR08401
   m3emgacpail heparan sulfate + PE-LD pool → 1,2-diacylglycerol-LD-PE pool + mem2emgacpail heparan sulfate  (endoplasmic reticulum)
   Genes: PIGF or PIGO or PIGG

24. MAR08396
   m2emgacpail heparan sulfate + PE-LD pool → 1,2-diacylglycerol-LD-PE pool + em2emgacpail heparan sulfate  (endoplasmic reticulum)
   Genes: PIGF or PIGO or PIGG

25. MAR08406
   glycophosphatidylinositol-(GPI)-anchored-protein-precursor + m3gacpail heparan sulfate → gpi_sig + m3gacpail_prot heparan sulfate  (endoplasmic reticulum)
   Genes: PIGS and PIGU and PIGT and PIGK and GPAA1

26. MAR08392, EC 2.7.-.-
   m2gacpail heparan sulfate + PE-LD pool → 1,2-diacylglycerol-LD-PE pool + memgacpail heparan sulfate  (endoplasmic reticulum)
   Genes: PIGN

27. MAR08388, EC 2.4.1.-
   dolichyl-phosphate-D-mannose + memgacpail heparan sulfate → dolichyl-phosphate + H+ + m2emgacpail heparan sulfate  (endoplasmic reticulum)
   Genes: PIGB

28. MAR08391, EC 2.7.-.-
   mgacpail heparan sulfate + PE-LD pool → 1,2-diacylglycerol-LD-PE pool + emgacpail heparan sulfate  (endoplasmic reticulum)
   Genes: PIGN

29. MAR08387, EC 2.4.1.-
   dolichyl-phosphate-D-mannose + emgacpail heparan sulfate → dolichyl-phosphate + H+ + memgacpail heparan sulfate  (endoplasmic reticulum)
   Genes: PIGV

Genes: PIGQ, PIGH, PIGC, PIGA, HERC3, PYURF, PIGP, PIGY, PIGL, PIGW, PIGM, PIGX, PIGV, PIGB, PIGZ, PIGN, PIGF, PIGO, PIGG, PIGS, PIGU, PIGT, PIGK, GPAA1, PGAP1

Subsystem: Glycosylphosphatidylinositol (GPI)-anchor biosynthesis